Organism: Mus musculus
Category: Metabolic
Propagated by homology from PW036941

## Description
A triglyceride (TG, triacylglycerol, TAG, or triacylglyceride) is an ester derived from glycerol and three fatty acids. Triglycerides are the main constituents of body fat in humans and other animals, as well as vegetable fat. They are also present in the blood to enable the bidirectional transference of adipose fat and blood glucose from the liver, and are a major component of human skin oils (Wikipedia). De novo biosynthesis of triglycerides is also known as the phosphatidic acid pathway, and it is mainly associated with the liver and adipose tissue. All membrane-localized enzymes are coloured dark green in the image. First, dihydroxyacetone phosphate (or glycerone phosphate) from glycolysis is used by the cytosolic enzyme glycerol-3-phosphate dehydrogenase [NAD(+)] to synthesize sn-glycerol 3-phosphate. Second, the mitochondrial outer membrane enzyme glycerol-3-phosphate acyltransferase esterifies an acyl-group to the sn-1 position of sn-glycerol 3-phosphate to form 1-acyl-sn-glycerol 3-phosphate (lysophosphatidic acid or LPA). The next three steps are localized to the endoplasmic reticulum membrane. The enzyme 1-acyl-sn-glycerol-3-phosphate acyltransferase converts LPA into phosphatidic acid (1,2-diacyl-sn-glycerol 3-phosphate) by esterifying an acyl-group to the sn-2 position of the glycerol backbone. Next, magnesium-dependent phosphatidate phosphatase catalyzes the conversion of phosphatidic acid into diacylglycerol. Last, the enzyme diacylglycerol O-acyltransferase synthesizes triacylglycerol from diacylglycerol and a fatty acyl-CoA.

## Proteins
Diacylglycerol O-acyltransferase 1 (Dgat1, Q9Z2A7); Glycerol-3-phosphate acyltransferase 1, mitochondrial (Gpam, Q61586); Phosphatidate phosphatase LPIN1 (Lpin1, Q91ZP3); 1-acyl-sn-glycerol-3-phosphate acyltransferase beta (Agpat2, Q8K3K7); Glycerol-3-phosphate dehydrogenase [NAD(+)], cytoplasmic (Gpd1, P13707)

## Metabolites
Coenzyme A; DG(22:0/12:0/0:0); Dihydroxyacetone phosphate; Docosanoyl-CoA; Glycerol 3-phosphate; Hydrogen Ion; Isooctadecanoyl-CoA; LPA(22:0/0:0); Lauroyl-CoA; NAD; NADH; PA(22:0/12:0); Phosphate; TG(22:0/12:0/i-18:0); Water

## Reactions
1. NADH + Dihydroxyacetone phosphate + Hydrogen Ion => NAD + Glycerol 3-phosphate; catalysed by Glycerol-3-phosphate dehydrogenase [NAD(+)], cytoplasmic (Gpd1)
2. Docosanoyl-CoA + Glycerol 3-phosphate => Coenzyme A + LPA(22:0/0:0); catalysed by Glycerol-3-phosphate acyltransferase 1, mitochondrial (Gpam)
3. Transport: LPA(22:0/0:0) [Mitochondrial Outer Membrane] => LPA(22:0/0:0) [Endoplasmic Reticulum Membrane]
4. Lauroyl-CoA + LPA(22:0/0:0) => Coenzyme A + PA(22:0/12:0); catalysed by 1-acyl-sn-glycerol-3-phosphate acyltransferase beta (Agpat2)
5. Water + PA(22:0/12:0) => DG(22:0/12:0/0:0) + Phosphate; catalysed by Phosphatidate phosphatase LPIN1 (Lpin1)
6. DG(22:0/12:0/0:0) + Isooctadecanoyl-CoA => Coenzyme A + TG(22:0/12:0/i-18:0); catalysed by Diacylglycerol O-acyltransferase 1 (Dgat1)

## Linked pathways
Glycolysis via Dihydroxyacetone phosphate

## References
PMID 8944226

Pathway: De Novo Triacylglycerol Biosynthesis TG(22:0/12:0/i-18:0) (SMP0102459, PW103499)